One subsystem of Draft network merged draft, a genome-scale metabolic model of Ralstonia pseudosolanacearum GMI1000: 5 reactions.
The model file names no subsystems; reactions are grouped by the subsystem or pathway that their identifiers have in BiGG, VMH, KEGG or MetaCyc, so a group may be only a fragment of its pathway.

1. Methylglyoxal synthase, EC 4.2.3.3
   Dihydroxyacetone phosphate → Phosphate + Methylglyoxal  (cytosol)

2. Aldose reductase (methylglyoxal), EC 1.1.1, 1.1.1.-
   H+ + Methylglyoxal + NADPH → NADP+ + Acetol cytosol  (cytosol)

3. D-Lactaldehyde:NAD+ 1-oxidoreductase, EC 1.1.1.78, 1.1.1.79
   H+ + NADH + Methylglyoxal → NAD+ + D-Lactaldehyde  (cytosol)

4. Lactoylglutathione lyase, EC 4.4.1.5
   Reduced glutathione + Methylglyoxal → lgt_S  (cytosol)

5. Hydroxyacylglutathione hydrolase, EC 3.1.2.6
   lgt_S + H2O → H+ + Reduced glutathione + D-Lactate  (cytosol)

Subsystem: Methylglyoxal Metabolism